One subsystem of L_lactis_NZ9000 (DriesClose/Validation-PaRMMoSaHN), a genome-scale metabolic model of an organism or community that the file does not name: 4 reactions and 4 genes.

reaction | equation | compartment | EC | gene rule | PMID
Maltose:phosphate 1-beta-D-glucosyltransferase | Phosphate + Maltose => D-Glucose + beta-D-Glucose 1-phosphate | cytosol | 2.4.1.8 | KDHFCO_02365 or KDHFCO_02535 or KDHFCO_03935 | -
beta-D-Glucose 1-phosphate 1,6-phosphomutase | beta-D-Glucose 1-phosphate <=> beta-D-Glucose 6-phosphate | cytosol | 5.4.2.6 | KDHFCO_02370 | -
Maltose:phosphate 1-beta-D-glucosyltransferase | Phosphate + beta-Maltose => beta-D-Glucose 1-phosphate + ALPHA-D-GLUCOSE | cytosol | 2.4.1.8 | KDHFCO_02365 or KDHFCO_02535 or KDHFCO_03935 | -
Maltose:phosphate 1-beta-D-glucosyltransferase | Phosphate + Maltose => beta-D-Glucose 1-phosphate + ALPHA-D-GLUCOSE | cytosol | 2.4.1.8 | KDHFCO_02365 or KDHFCO_02535 or KDHFCO_03935 | -

Genes: KDHFCO_02365, KDHFCO_02535, KDHFCO_03935, KDHFCO_02370

Subsystem: maltose degradation